Phenylalanine, tyrosine and tryptophan biosynthesis in Cupriavidus gilardii
Subsystem of 82541.19 (emmamglass/ProbioticsAndWomensHealth), a genome-scale metabolic model of Cupriavidus gilardii. It holds 19 reactions and 29 genes.
The model file names no subsystems; reactions are grouped by the subsystem or pathway that their identifiers have in BiGG, VMH, KEGG or MetaCyc, so a group may be only a fragment of its pathway.
The model names genes by KEGG entries, such as ptp:RCA23_c30470. These are probably homologs, not this organism's own genes.

reaction | equation | compartment | EC | gene rule | PMID
rxn27110_c: Shikimate 5-Dehydrogenase | Shikimate + NADP <-> 3-Dehydroshikimate + NADPH + H+ | cytosol | 1.1.1.25, 1.1.1.282 | ptp:RCA23_c30470 or puv:PUV_21100 or cgd:CR3_2345 | -
rxn30580_c: 3-DEHYDROQUINATE-DEHYDRATASE-RXN | 5-Dehydroquinate <-> H2O + 3-Dehydroshikimate | cytosol | 4.2.1.10 | puv:PUV_21100 or cgd:CR3_2354 | -
rxn38710_c: ATP:shikimate 3-phosphotransferase | ATP + Shikimate <-> 3-phosphoshikimate + ADP + H+ | cytosol | 2.7.1.71 | pef:A7E78_14485 or cgd:CR3_2542 | -
rxn33166_c: 3-Phosphoshikimate 1-Carboxyvinyltransferase | Phosphoenolpyruvate + 3-phosphoshikimate -> Phosphate + 5-O--1-Carboxyvinyl-3-phosphoshikimate | cytosol | 2.5.1.19 | cgd:CR3_0693 | -
rxn32460_c: Chorismate Synthase | 5-O--1-Carboxyvinyl-3-phosphoshikimate -> Chorismate + Phosphate | cytosol | 4.2.3.5 | cgd:CR3_1024 | -
rxn38043_c: ANS | L-Glutamine + Chorismate -> Pyruvate + L-Glutamate + H+ + Anthranilate | cytosol | 4.1.3.27 | cgd:CR3_2451 or cgd:CR3_2446 | -
rxn38274_c: ANPRT | Anthranilate + PRPP -> N-5-phosphoribosyl-anthranilate + PPi + H+ | cytosol | 2.4.2.18 | daa:AKL17_1428 or cgd:CR3_2452 or reh:H16_A0356 or aat:D11S_1373 | -
rxn28082_c: Pra Isomerase | N-5-phosphoribosyl-anthranilate <-> 1-(2-carboxyphenylamino)-1-deoxyribulose 5-phosphate | cytosol | 5.3.1.24 | cgd:CR3_1895 | -
rxn33706_c: 1-(2-Carboxyphenylamino)-1-deoxy-D-ribulose-5-phosphate | 1-(2-carboxyphenylamino)-1-deoxyribulose 5-phosphate + H+ -> H2O + CO2 + Indoleglycerol phosphate | cytosol | 4.1.1.48 | cgd:CR3_2453 | -
rxn33281_c: (1S,2R)-1-C-(Indol-3-Yl)Glycerol 3-Phosphate D-Glyceraldehyde-3-Phosphate-Lyase | Indoleglycerol phosphate <-> Glyceraldehyde3-phosphate + indol | cytosol | 4.1.2.8, 4.2.1.20 | cgd:CR3_1892 or cgd:CR3_1894 | -
rxn30979_c: L-Serine hydro-lyase (adding indoleglycerol-phosphate) | L-Serine + indol -> L-Tryptophan + H2O | cytosol | 4.2.1.122, 4.2.1.20 | cgd:CR3_1892 or cgd:CR3_1894 | -
rxn32242_c: Chorismate Pyruvate-Lyase (Amino-Accepting; Anthranilate-Forming) | NH3 + Chorismate -> H2O + Pyruvate + H+ + Anthranilate | cytosol | 4.1.3.27 | cgd:CR3_2451 or cgd:CR3_2446 | -
rxn33299_c: Chorismate Mutase | Chorismate -> Prephenate | cytosol | 5.4.99.5 | cgd:CR3_0690 | -
rxn37694_c: L-arogenate:2-oxoglutarate aminotransferase | Pretyrosine + Oxaloacetate <-> Prephenate + L-Aspartate | cytosol | 2.6.1.57, 2.6.1.78 | cgd:CR3_0937 or cgd:CR3_3642 | -
rxn33346_c: Prephenate Dehydratase | H+ + Prephenate -> H2O + CO2 + Phenylpyruvate | cytosol | 4.2.1.51, 4.2.1.91 | bbro:BAU06_04795 or pbc:CD58_13905 or lri:NCTC12151_00836 or cgd:CR3_0690 or avi:Avi_0614 | -
rxn33078_c: Prephenate Dehydrogenase | NAD + Prephenate -> NADH + CO2 + p-hydroxyphenylpyruvate | cytosol | 1.3.1.12 | cgd:CR3_0692 | -
rxn38069_c: Dahpsyn-Rxn.N | D-Erythrose4-phosphate + H2O + Phosphoenolpyruvate -> DAHP + Phosphate | cytosol | 2.5.1.54, 4.1.2.15 | cgd:CR3_0915 or kim:G3T16_16335 | -
rxn32559_c: 3-Dehydroquinate-Synthase-Rxn.D | DAHP -> Phosphate + 5-Dehydroquinate | cytosol | 4.2.3.4 | cgd:CR3_2541 | -
rxn19253_c: L-Arogenate hydro-lyase (decarboxylating) | H+ + Pretyrosine -> H2O + CO2 + L-Phenylalanine | cytosol | 4.2.1.51, 4.2.1.91 | bbro:BAU06_04795 or pbc:CD58_13905 or lri:NCTC12151_00836 or cgd:CR3_0690 or avi:Avi_0614 | -